Riboflavin metabolism in Yarrowia lipolytica CLIB122
Subsystem of Model Exported from COBRA Toolbox (Ampholyt/ppa-yli-comparison), a genome-scale metabolic model of Yarrowia lipolytica CLIB122. It holds 11 reactions and 9 genes.

1. 3,4-dihydroxy-2-butanone-4-phosphate synthase (38)
   D-ribulose 5-phosphate => H+_p+1 + formate + 2-hydroxy-3-oxobutyl phosphate  (cytoplasm)
   Genes: YALI0B08965g

2. 2,5-diamino-6-ribitylamino-4(3H)-pyrimidinone 5'-phosphate deaminase (14)
   H+_p+1 + H2O + 2,5-diamino-6-(5-phosphono)ribitylamino-4(3H)-pyrimidinone => 5-amino-6-(5-phosphoribitylamino)uracil + ammonium  (cytoplasm)
   Genes: YALI0F12199g

3. 2,5-diamino-6-ribosylamino-4(3H)-pyrimidinone 5'-phosphate reductase (NADPH) (15)
   H+_p+1 + 2,5-diamino-4-hydroxy-6-(5-phosphoribosylamino)pyrimidine + NADPH => 2,5-diamino-6-(5-phosphono)ribitylamino-4(3H)-pyrimidinone + NADP(+)  (cytoplasm)
   Genes: YALI0D06501g

4. FMN adenylyltransferase (440)
   H+_p+1 + ATP + FMN => diphosphate + FAD  (cytoplasm)
   Genes: YALI0D25564g

5. riboflavin synthase (967)
   2-hydroxy-3-oxobutyl phosphate + 5-amino-6-(D-ribitylamino)uracil => 2 H2O + phosphate + 6,7-dimethyl-8-(1-D-ribityl)lumazine  (cytoplasm)
   Genes: YALI0A12045g

6. riboflavin synthase (968)
   2 6,7-dimethyl-8-(1-D-ribityl)lumazine => riboflavin + 5-amino-6-(D-ribitylamino)uracil  (cytoplasm)
   Genes: YALI0C01111g

7. riboflavin kinase (965)
   ATP + riboflavin => H+_p+1 + ADP + FMN  (cytoplasm)
   Genes: YALI0B01826g

8. acid phosphatase (secreted) (116)
   FMN + H2O => phosphate + riboflavin  (cytoplasm)
   Genes: YALI0C06930g

9. GTP cyclohydrolase II (525)
   3 H2O + GTP => 2 H+_p+1 + formate + 2,5-diamino-4-hydroxy-6-(5-phosphoribosylamino)pyrimidine + diphosphate  (cytoplasm)
   Genes: YALI0E02288g

10. riboflavin kinase (966)
   ATP + riboflavin => H+_p+1 + ADP + FMN  (cytoplasm)
   Genes: YALI0B01826g

11. FMN adenylyltransferase (1790)
   H+_p+1 + ATP + FMN => diphosphate + FAD  (cytoplasm)